One subsystem of E. coli iJR904 (bioasp/meneco-pp), a genome-scale metabolic model of an organism or community that the file does not name: 5 reactions.
The model file names no subsystems; reactions are grouped by the subsystem or pathway that their identifiers have in BiGG, VMH, KEGG or MetaCyc, so a group may be only a fragment of its pathway.

1. Glutamine synthetase, EC 6.3.1.2
   ATP C10H12N5O13P3 + glu-L + Ammonium => ADP C10H12N5O10P2 + H+ + Phosphate + gln-L  (cytosol)

2. Glutaminase, EC 1.4.1.13, 1.4.7.1, 3.5.1.2
   gln-L + H2O => glu-L + Ammonium  (cytosol)

3. Glutamate Decarboxylase, EC 4.1.1.15
   glu-L + H+ => CO2 + 4-Aminobutanoate  (cytosol)

4. Glutamate dehydrogenase (NADP), EC 1.4.1.13, 1.4.1.3, 1.4.1.4
   glu-L + H2O + Nicotinamide adenine dinucleotide phosphate <=> H+ + 2-Oxoglutarate + Nicotinamide adenine dinucleotide phosphate - reduced + Ammonium  (cytosol)

5. Glutamate synthase (NADPH), EC 1.4.1.13
   2-Oxoglutarate + gln-L + H+ + Nicotinamide adenine dinucleotide phosphate - reduced => Nicotinamide adenine dinucleotide phosphate + 2 glu-L  (cytosol)

Subsystem: Glutamate metabolism